Organism: Bos taurus
Category: Metabolite Pathway / Metabolic
Propagated by homology from SMP0033820

Description
A triglyceride (TG, triacylglycerol, TAG, or triacylglyceride) is an ester derived from glycerol and three fatty acids. Triglycerides are the main constituents of body fat in humans and other animals, as well as vegetable fat. They are also present in the blood to enable the bidirectional transference of adipose fat and blood glucose from the liver, and are a major component of human skin oils (Wikipedia). De novo biosynthesis of triglycerides is also known as the phosphatidic acid pathway, and it is mainly associated with the liver and adipose tissue. All membrane-localized enzymes are coloured dark green in the image. First, dihydroxyacetone phosphate (or glycerone phosphate) from glycolysis is used by the cytosolic enzyme glycerol-3-phosphate dehydrogenase [NAD(+)] to synthesize sn-glycerol 3-phosphate. Second, the mitochondrial outer membrane enzyme glycerol-3-phosphate acyltransferase esterifies an acyl-group to the sn-1 position of sn-glycerol 3-phosphate to form 1-acyl-sn-glycerol 3-phosphate (lysophosphatidic acid or LPA). The next three steps are localized to the endoplasmic reticulum membrane. The enzyme 1-acyl-sn-glycerol-3-phosphate acyltransferase converts LPA into phosphatidic acid (1,2-diacyl-sn-glycerol 3-phosphate) by esterifying an acyl-group to the sn-2 position of the glycerol backbone. Next, magnesium-dependent phosphatidate phosphatase catalyzes the conversion of phosphatidic acid into diacylglycerol. Last, the enzyme diacylglycerol O-acyltransferase synthesizes triacylglycerol from diacylglycerol and a fatty acyl-CoA.

Proteins
Glycerol-3-phosphate dehydrogenase [NAD(+)], cytoplasmic (GPD1, Q5EA88); Dihydroxyacetone phosphate acyltransferase (GNPAT, A4IF87); Lipin 1 (LPIN1, E1BPE8); Diacylglycerol O-acyltransferase 1 (DGAT1, Q8MK44); 1-acyl-sn-glycerol-3-phosphate acyltransferase alpha (AGPAT1, Q95JH2)

Metabolites
Coenzyme A; DG(20:0/20:2(11Z,14Z)/0:0); Dihydroxyacetone phosphate; Docosahexaenoyl-CoA; Eicosadienoyl-CoA; Eicosanoyl-CoA; Glycerol 3-phosphate; Hydrogen Ion; LPA(20:0/0:0); NAD; NADH; PA(20:0/20:2(11Z,14Z)); Phosphate; TG(20:0/20:2(11Z,14Z)/22:6(4Z,7Z,10Z,13Z,16Z,19Z)); Water

Steps
1. NADH + Dihydroxyacetone phosphate + Hydrogen Ion => NAD + Glycerol 3-phosphate; catalyst: Glycerol-3-phosphate dehydrogenase [NAD(+)], cytoplasmic (GPD1)
2. Eicosanoyl-CoA + Glycerol 3-phosphate => Coenzyme A + LPA(20:0/0:0); catalyst: Dihydroxyacetone phosphate acyltransferase (GNPAT)
3. Transport: LPA(20:0/0:0) [Mitochondrial Outer Membrane] => LPA(20:0/0:0) [Endoplasmic Reticulum Membrane]
4. LPA(20:0/0:0) + Eicosadienoyl-CoA => Coenzyme A + PA(20:0/20:2(11Z,14Z)); catalyst: 1-acyl-sn-glycerol-3-phosphate acyltransferase alpha (AGPAT1)
5. Water + PA(20:0/20:2(11Z,14Z)) => DG(20:0/20:2(11Z,14Z)/0:0) + Phosphate; catalyst: Lipin 1 (LPIN1)
6. DG(20:0/20:2(11Z,14Z)/0:0) + Docosahexaenoyl-CoA => Coenzyme A + TG(20:0/20:2(11Z,14Z)/22:6(4Z,7Z,10Z,13Z,16Z,19Z)); catalyst: Diacylglycerol O-acyltransferase 1 (DGAT1)

Linked pathways
Glycolysis via Dihydroxyacetone phosphate

References
PMID 8944226, PMID 16305752, PMID 11860120, PMID 19393038, PMID 11827942, PMID 12077321

Pathway: De Novo Triacylglycerol Biosynthesis TG(20:0/20:2(11Z,14Z)/22:6(4Z,7Z,10Z,13Z,16Z,19Z)) (SMP0076227, PW077243)